Fatty acid degradation in Xanthomonas campestris pv. campestris (strain B100)
Subsystem of Path2Models BMID000000141117, a genome-scale metabolic model of Xanthomonas campestris pv. campestris (strain B100). It holds 34 reactions and 28 genes.
The model assigns no subsystems; reactions are grouped by the KEGG pathway of their KEGG reaction, so a group may be only a fragment of its pathway. Arrows are two-way because the pipeline did not curate directions.

reaction | equation | compartment | EC | gene rule | PMID
MNXR54966_i: Palmitoyl-CoA:oxygen 2-oxidoreductase | H(+) + palmitoyl-CoA + FAD <-> H(+) + FADH2 + (E)-hexadec-2-enoyl-CoA | intracellular | 1.3.3.6, 1.3.8.7, 1.3.8.8, 1.3.8.9, 1.3.99.-, 1.3.99.13, 1.3.99.3 | xccb100_1284 | -
MNXR1871_i: (S)-3-Hydroxyhexadecanoyl-CoA hydro-lyase | H2O + (E)-hexadec-2-enoyl-CoA <-> (S)-3-hydroxypalmitoyl-CoA | intracellular | 4.2.1.17, 4.2.1.74 | xccb100_3037 | -
MNXR2906_i: (S)-3-Hydroxyhexadecanoyl-CoA:NAD+ oxidoreductase | H(+) + NADH(2-) + 3-oxopalmitoyl-CoA(4-) <-> NAD(+) + (S)-3-hydroxypalmitoyl-CoA | intracellular | 1.1.1.211, 1.1.1.35 | xccb100_2278 or xccb100_3037 | -
MNXR2899_i: (S)-3-Hydroxybutanoyl-CoA:NAD+ oxidoreductase | H(+) + NADH(2-) + acetoacetyl-CoA(4-) <-> (S)-3-hydroxybutanoyl-CoA(4-) + NAD(+) | intracellular | 1.1.1.157, 1.1.1.211, 1.1.1.35 | xccb100_2278 or xccb100_3037 | -
MNXR1863_i: (S)-3-Hydroxybutanoyl-CoA hydro-lyase | H2O + crotonoyl-CoA(4-) <-> (S)-3-hydroxybutanoyl-CoA(4-) | intracellular | 4.2.1.-, 4.2.1.116, 4.2.1.17, 4.2.1.55 | xccb100_3037 or xccb100_2726 or MetaCyc_GHW4_3101_MONOMER | -
MNXR6494_i: (S)-3-Hydroxybutanoyl-CoA 3-epimerase | (R)-3-hydroxybutanoyl-CoA(4-) <-> (S)-3-hydroxybutanoyl-CoA(4-) | intracellular | 5.1.2.3 | xccb100_3037 | -
MNXR2901_i: (S)-hydroxyhexanoyl-CoA:NAD+ oxidoreductase | H(+) + NADH(2-) + 3-oxohexanoyl-CoA <-> (S)-3-hydroxyhexanoyl-CoA + NAD(+) | intracellular | 1.1.1.211, 1.1.1.35 | xccb100_2278 or xccb100_3037 | -
MNXR1866_i: (S)-Hydroxyhexanoyl-CoA hydro-lyase | H2O + trans-hex-2-enoyl-CoA <-> (S)-3-hydroxyhexanoyl-CoA | intracellular | 4.2.1.-, 4.2.1.17, 4.2.1.74 | xccb100_3037 | -
MNXR2902_i: (S)-hydroxyoctanoyl-CoA:NAD+ oxidoreductase | H(+) + NADH(2-) + 3-oxooctanoyl-CoA <-> (S)-3-hydroxyoctanoyl-CoA + NAD(+) | intracellular | 1.1.1.211, 1.1.1.35 | xccb100_2278 or xccb100_3037 | -
MNXR1867_i: (S)-Hydroxyoctanoyl-CoA hydro-lyase | H2O + trans-oct-2-enoyl-CoA <-> (S)-3-hydroxyoctanoyl-CoA | intracellular | 4.2.1.17, 4.2.1.74 | xccb100_3037 | -
MNXR2903_i: (S)-hydroxydecanoyl-CoA:NAD+ oxidoreductase | H(+) + NADH(2-) + 3-oxodecanoyl-CoA <-> (S)-3-hydroxydecanoyl-CoA + NAD(+) | intracellular | 1.1.1.211, 1.1.1.35 | xccb100_2278 or xccb100_3037 | -
MNXR1868_i: (S)-Hydroxydecanoyl-CoA hydro-lyase | H2O + trans-dec-2-enoyl-CoA <-> (S)-3-hydroxydecanoyl-CoA | intracellular | 4.2.1.17, 4.2.1.74 | xccb100_3037 or MetaCyc_GHW4_2166_MONOMER or MetaCyc_GHW4_2190_MONOMER or MetaCyc_GHW4_2786_MONOMER or MetaCyc_GHW4_3104_MONOMER or MetaCyc_GHW4_3105_MONOMER or MetaCyc_GHW4_3625_MONOMER | -
MNXR2904_i: (S)-3-hydroxydodecanoyl-CoA:NAD+ oxidoreductase | H(+) + NADH(2-) + 3-oxolauroyl-CoA <-> (S)-3-hydroxylauroyl-CoA + NAD(+) | intracellular | 1.1.1.211, 1.1.1.35 | xccb100_2278 or xccb100_3037 | -
MNXR1869_i: (S)-3-Hydroxydodecanoyl-CoA hydro-lyase | H2O + trans-dodec-2-enoyl-CoA(4-) <-> (S)-3-hydroxylauroyl-CoA | intracellular | 4.2.1.17, 4.2.1.74 | xccb100_3037 | -
MNXR5765_i: primary_alcohol:NAD+ oxidoreductase | H(+) + NADH(2-) + aldehyde <-> NAD(+) + a primary alcohol | intracellular | 1.1.1.1, 1.1.1.71 | xccb100_0720 or xccb100_0810 or MetaCyc_GHW4_734_MONOMER or MetaCyc_GHW4_826_MONOMER or MetaCyc_GHW4_1458_MONOMER or MetaCyc_GHW4_3977_MONOMER | -
MNXR2905_i: (S)-3-Hydroxytetradecanoyl-CoA:NAD+ oxidoreductase | H(+) + NADH(2-) + 3-oxotetradecanoyl-CoA <-> (S)-3-hydroxytetradecanoyl-CoA + NAD(+) | intracellular | 1.1.1.211, 1.1.1.35 | xccb100_2278 or xccb100_3037 | -
MNXR1870_i: (S)-3-Hydroxytetradecanoyl-CoA hydro-lyase | H2O + trans-tetradec-2-enoyl-CoA <-> (S)-3-hydroxytetradecanoyl-CoA | intracellular | 4.2.1.17, 4.2.1.74 | xccb100_3037 | -
MNXR5569_i: Aldehyde:NAD+ oxidoreductase | H2O + aldehyde + NAD(+) <-> 2 H(+) + NADH(2-) + fatty acid anion | intracellular | 1.2.1.3, 1.2.1.5 | xccb100_0110 or xccb100_2474 or MetaCyc_GHW4_2528_MONOMER or MetaCyc_GHW4_3107_MONOMER or MetaCyc_GHW4_112_MONOMER | -
MNXR54963_i: Decanoyl-CoA:(acceptor) 2,3-oxidoreductase | H(+) + FADH2 + trans-dec-2-enoyl-CoA <-> H(+) + decanoyl-CoA + FAD | intracellular | 1.3.3.6, 1.3.8.7, 1.3.8.8, 1.3.99.-, 1.3.99.13, 1.3.99.3 | xccb100_1284 | -
MNXR346_i: Decanoyl-CoA:acetyl-CoA C-acyltransferase | CoA + 3-oxolauroyl-CoA <-> acetyl-CoA(4-) + decanoyl-CoA | intracellular | 2.3.1.155, 2.3.1.16, 2.3.1.9 | xccb100_2277 | -
MNXR343_i: butanoyl-CoA:acetyl-CoA C-butanoyltransferase | CoA + 3-oxohexanoyl-CoA <-> acetyl-CoA(4-) + butanoyl-CoA | intracellular | 2.3.1.155, 2.3.1.16, 2.3.1.9 | xccb100_0215 or xccb100_3005 or xccb100_2277 | -
MNXR344_i: Hexanoyl-CoA:acetyl-CoA C-acyltransferase | CoA + 3-oxooctanoyl-CoA <-> acetyl-CoA(4-) + hexanoyl-CoA | intracellular | 2.3.1.155, 2.3.1.16, 2.3.1.9 | xccb100_2277 | -
MNXR345_i: Octanoyl-CoA:acetyl-CoA C-acyltransferase | CoA + 3-oxodecanoyl-CoA <-> acetyl-CoA(4-) + octanoyl-CoA(4-) | intracellular | 2.3.1.155, 2.3.1.16, 2.3.1.9 | xccb100_2277 | -
MNXR347_i: Lauroyl-CoA:acetyl-CoA C-acyltransferase | CoA + 3-oxotetradecanoyl-CoA <-> acetyl-CoA(4-) + lauroyl-CoA(4-) | intracellular | 2.3.1.155, 2.3.1.16, 2.3.1.9 | xccb100_2277 | -
MNXR348_i: myristoyl-CoA:acetylCoA C-myristoyltransferase | CoA + 3-oxopalmitoyl-CoA(4-) <-> acetyl-CoA(4-) + myristoyl-CoA(4-) | intracellular | 2.3.1.155, 2.3.1.16, 2.3.1.9 | xccb100_2277 | -
MNXR341_i: Acetyl-CoA:acetyl-CoA C-acetyltransferase | CoA + acetoacetyl-CoA(4-) <-> 2 acetyl-CoA(4-) | intracellular | 2.3.1.16, 2.3.1.9 | xccb100_0215 or xccb100_3005 | -
MNXR54965_i: Tetradecanoyl-CoA:(acceptor) 2,3-oxidoreductase | H(+) + myristoyl-CoA(4-) + FAD <-> H(+) + FADH2 + trans-tetradec-2-enoyl-CoA | intracellular | 1.3.3.6, 1.3.8.7, 1.3.8.8, 1.3.8.9, 1.3.99.-, 1.3.99.13, 1.3.99.3 | xccb100_1284 | -
MNXR54964_i: Lauroyl-CoA:(acceptor) 2,3-oxidoreductase | H(+) + lauroyl-CoA(4-) + FAD <-> H(+) + FADH2 + trans-dodec-2-enoyl-CoA(4-) | intracellular | 1.3.3.6, 1.3.8.7, 1.3.8.8, 1.3.99.-, 1.3.99.13, 1.3.99.3 | xccb100_1284 | -
MNXR54962_i: Octanoyl-CoA:oxygen 2-oxidoreductase | H(+) + octanoyl-CoA(4-) + FAD <-> H(+) + FADH2 + trans-oct-2-enoyl-CoA | intracellular | 1.3.3.6, 1.3.8.7, 1.3.8.8, 1.3.99.-, 1.3.99.13, 1.3.99.3 | xccb100_1284 | -
MNXR54961_i: Hexanoyl-CoA:(acceptor) 2,3-oxidoreductase | H(+) + FADH2 + trans-hex-2-enoyl-CoA <-> H(+) + hexanoyl-CoA + FAD | intracellular | 1.3.3.6, 1.3.8.1, 1.3.8.7, 1.3.8.8, 1.3.99.-, 1.3.99.13, 1.3.99.2, 1.3.99.3 | xccb100_1284 | -
MNXR54960_i: Butanoyl-CoA:oxygen 2-oxidoreductase | H(+) + crotonoyl-CoA(4-) + FADH2 <-> H(+) + butanoyl-CoA + FAD | intracellular | 1.3.3.6, 1.3.8.1, 1.3.8.7, 1.3.99.-, 1.3.99.2, 1.3.99.3 | xccb100_1284 | -
MNXR41664_i: cis,cis-3,6-Dodecadienoyl-CoA delta3-cis-delta2-trans-isomerase | trans,cis-Lauro-2,6-dienoyl-CoA <-> cis,cis-3,6-Dodecadienoyl-CoA | intracellular | 5.3.3.8 | xccb100_3037 | -
MNXR55598_i: Glutaryl-CoA:(acceptor) 2,3-oxidoreductase (decarboxylating) | H(+) + CO(2) + crotonoyl-CoA(4-) + FADH2 <-> 2 H(+) + glutaryl-CoA(5-) + FAD | intracellular | 1.3.8.6, 1.3.99.7 | xccb100_2869 | -
MNXR2003_i: Palmitate:CoA ligase (AMP-forming) | diphosphate(3-) + AMP + palmitoyl-CoA <-> palmitate + CoA + ATP | intracellular | 6.2.1.12, 6.2.1.3 | xccb100_2146 or MetaCyc_GHW4_3627_MONOMER | -

Genes: xccb100_1284, xccb100_2278, xccb100_3037, xccb100_2726, MetaCyc_GHW4_3101_MONOMER, xccb100_0215, xccb100_3005, xccb100_2277, MetaCyc_GHW4_2166_MONOMER, MetaCyc_GHW4_2190_MONOMER, MetaCyc_GHW4_2786_MONOMER, MetaCyc_GHW4_3104_MONOMER, MetaCyc_GHW4_3105_MONOMER, MetaCyc_GHW4_3625_MONOMER, xccb100_0720, xccb100_0810, MetaCyc_GHW4_734_MONOMER, MetaCyc_GHW4_826_MONOMER, MetaCyc_GHW4_1458_MONOMER, MetaCyc_GHW4_3977_MONOMER, xccb100_2869, xccb100_0110, xccb100_2474, MetaCyc_GHW4_2528_MONOMER, MetaCyc_GHW4_3107_MONOMER, MetaCyc_GHW4_112_MONOMER, xccb100_2146, MetaCyc_GHW4_3627_MONOMER